Cardiolipin Biosynthesis CL(a-13:0/a-17:0/i-19:0/a-25:0) (SMP0044526, PW045430)

Organism: Homo sapiens
Category: Disease

Summary:
Cardiolipin (CL) is an important component of the inner mitochondrial membrane where it constitutes about 20% of the total lipid composition. It is essential for the optimal function of numerous enzymes that are involved in mitochondrial energy metabolism. (Wikipedia) Cardiolipin biosynthesis occurs mainly in the mitochondria, but there also exists an alternative synthesis route for CDP-diacylglycerol that takes place in the endoplasmic reticulum. This second route may supplement this pathway. All membrane-localized enzymes are coloured dark green in the image. First, dihydroxyacetone phosphate (or glycerone phosphate) from glycolysis is used by the cytosolic enzyme glycerol-3-phosphate dehydrogenase [NAD(+)] to synthesize sn-glycerol 3-phosphate. Second, the mitochondrial outer membrane enzyme glycerol-3-phosphate acyltransferase esterifies an acyl-group to the sn-1 position of sn-glycerol 3-phosphate to form 1-acyl-sn-glycerol 3-phosphate (lysophosphatidic acid or LPA). Third, the enzyme 1-acyl-sn-glycerol-3-phosphate acyltransferase converts LPA into phosphatidic acid (PA or 1,2-diacyl-sn-glycerol 3-phosphate) by esterifying an acyl-group to the sn-2 position of the glycerol backbone. PA is then transferred to the inner mitochondrial membrane to continue cardiolipin synthesis. Fourth, magnesium-dependent phosphatidate cytidylyltransferase catalyzes the conversion of PA into CDP-diacylglycerol. Fifth, CDP-diacylglycerol--glycerol-3-phosphate 3-phosphatidyltransferase synthesizes phosphatidylglycerophosphate (PGP). Sixth, phosphatidylglycerophosphatase and protein-tyrosine phosphatase dephosphorylates PGP to form phosphatidylglycerol (PG). Last, cardiolipin synthase catalyzes the synthesis of cardiolipin by transferring a phosphatidyl group from a second CDP-diacylglycerol to PG. It requires a divalent metal cation cofactor. Newly synthesized cardiolipins undergo remodeling, a process carried out by the enzyme tafazzin. A mutated tafazzin gene disrupts this post-synthetic remodeling and causes Barth syndrome (BTHS), an X-linked human disease (PMID: 16973164). BTHS patients seem to lack acyl specificity and consequently, many potential cardiolipin species can exist (PMID: 16226238).

Reactions and transport:
1. NADH + Dihydroxyacetone phosphate + Hydrogen Ion => NAD + Glycerol 3-phosphate; enzyme: Glycerol-3-phosphate dehydrogenase [NAD(+)], cytoplasmic (GPD1)
2. Anteisotridecanoyl-CoA + Glycerol 3-phosphate => Coenzyme A + LPA(a-13:0/0:0); enzyme: Glycerol-3-phosphate acyltransferase 1, mitochondrial (GPAM)
3. Anteisoheptadecanoyl-CoA + LPA(a-13:0/0:0) => Coenzyme A + PA(a-13:0/a-17:0); enzyme: 1-acyl-sn-glycerol-3-phosphate acyltransferase epsilon (AGPAT5)
4. Cytidine triphosphate + PA(a-13:0/a-17:0) => CDP-DG(a-13:0/a-17:0) + Pyrophosphate; enzyme: Phosphatidate cytidylyltransferase 2 (CDS2); EC 2.7.7.41
5. CDP-DG(a-13:0/a-17:0) + Glycerol 3-phosphate => Cytidine monophosphate + PGP(a-13:0/a-17:0); enzyme: CDP-diacylglycerol--glycerol-3-phosphate 3-phosphatidyltransferase, mitochondrial (PGS1); EC 2.7.8.5
6. Water + PGP(a-13:0/a-17:0) => PG(a-13:0/a-17:0) + Phosphate; enzyme: Phosphatidylglycerophosphatase and protein-tyrosine phosphatase 1 (PTPMT1)
7. PG(a-13:0/a-17:0) + CDP-DG(i-19:0/a-25:0) => Cytidine monophosphate + CL(a-13:0/a-17:0/i-19:0/a-25:0); enzyme: Cardiolipin synthase (CRLS1)

Linked pathways:
Glycolysis via Dihydroxyacetone phosphate

Proteins:
Phosphatidate cytidylyltransferase 2 (CDS2, O95674); Cardiolipin synthase (CRLS1, Q9UJA2); CDP-diacylglycerol--glycerol-3-phosphate 3-phosphatidyltransferase, mitochondrial (PGS1, Q32NB8); Glycerol-3-phosphate acyltransferase 1, mitochondrial (GPAM, Q9HCL2); Glycerol-3-phosphate dehydrogenase [NAD(+)], cytoplasmic (GPD1, P21695); Phosphatidylglycerophosphatase and protein-tyrosine phosphatase 1 (PTPMT1, Q8WUK0); 1-acyl-sn-glycerol-3-phosphate acyltransferase epsilon (AGPAT5, Q9NUQ2)

Metabolites:
Anteisoheptadecanoyl-CoA; Anteisotridecanoyl-CoA; CDP-DG(a-13:0/a-17:0); CDP-DG(i-19:0/a-25:0); CL(a-13:0/a-17:0/i-19:0/a-25:0); Coenzyme A; Cytidine monophosphate; Cytidine triphosphate; Dihydroxyacetone phosphate; Glycerol 3-phosphate; Hydrogen Ion; LPA(a-13:0/0:0); NAD; NADH; PA(a-13:0/a-17:0); PG(a-13:0/a-17:0); PGP(a-13:0/a-17:0); Phosphate; Pyrophosphate; Water

References:
PMID 16678169, PMID 21173190, PMID 22409430, PMID 18238778, PMID 16460752, PMID 24549054, PMID 7772607, PMID 14702039, PMID 17974005